Fatty Acid Oxidation (Myristate) (SMP0375353)

Organism: Escherichia coli DH1
Category: Metabolite Pathway / Metabolic
Propagated by homology from SMP0001037

Description
Fatty acid oxidation is also known as beta-oxidation. Fatty acids are an important energy source because they are anhydrous and can be reduced. Fatty acids are good sources of energy as they yield more energy than carbohydrates. The fatty acid oxidation pathway degrades fatty acids into acetyl-CoA under anaerobic and aerobic conditions. Enzymes of this pathway can process short and long chain fatty acids. The first step in the pathway is the conversion of acyl-CoA to enoyl-CoA. The pathway continues in a cycle, each turn removing two carbon atoms from the input acyl-CoA to produce acetyl-CoA. Each turn also produces NADH.

References
PMID 9748275, PMID 9097039, PMID 9278503, PMID 16738553, PMID 9205837, PMID 2191949, PMID 2204034, PMID 1699931, PMID 19165319